A KEGG organism pathway
Organism: Sagittula sp. P11 (Prokaryotes > Bacteria > Alphaproteobacteria > Sagittula)
Derived from the reference map by orthology, which does not show that the pathway is active here.

## Interactions and regulation (reference wiring, genes placed by orthology)
- CDO87_08190 [MMAB] activates Cob(II)alamin by binding.
- Cobamide coenzyme activates CDO87_01665 [MUT].
- Cobamide coenzyme binds CDO87_14535 [MMAA].
- CDO87_14535 [MMAA] binds CDO87_01665 [MUT].

## Genes
- CDO87_08190: ATP:cob(I)alamin adenosyltransferase [K00798; EC 2.5.1.17]
- CDO87_14535: methylmalonyl Co-A mutase-associated GTPase MeaB [K07588; EC 3.6.5.-]
- CDO87_01665: methylmalonyl-CoA mutase [K01847; EC 5.4.99.2]
- CDO87_20370: methyltetrahydrofolate--corrinoid methyltransferase [K00548; EC 2.1.1.13]
- CDO87_21950: methionine synthase I [K00548; EC 2.1.1.13]

This pathway is Cobalamin transport and metabolism - Sagittula sp. P11.
KEGG pathway sagu04980
Class: Organismal Systems > Digestive system
